Membrane Lipid Metabolism in Shigella flexneri 2a (genome 42897.88)
Subsystem of BiGGr 42897_88, a genome-scale metabolic model of Shigella flexneri 2a (genome 42897.88). It holds 29 reactions and 9 genes.
The model file names no subsystems; reactions are grouped by the subsystem or pathway that their identifiers have in BiGG, VMH, KEGG or MetaCyc, so a group may be only a fragment of its pathway.

- oleoyl-CoA(4-) ⇌ trans-2-octadecenoyl-CoA(4-) in the cytosol. 3-cis-2-trans-enoyl-CoA isomerase (EC 5.3.3.8), encoded by KCNLKOCK_03963.
- (3S)-3-hydroxyoctadecanoyl-CoA(4-) ⇌ water + trans-2-octadecenoyl-CoA(4-) in the cytosol. 3-hydroxyacyl-CoA dehydratase (3-hydroxyoctadecanoyl-CoA) (EC 4.2.1.134, 4.2.1.17), encoded by KCNLKOCK_00629 or KCNLKOCK_03963.
- (9Z)-myristoleoyl-CoA(4-) ⇌ trans-tetradec-2-enoyl-CoA(4-) in the cytosol. 3-cis-2-trans-enoyl-CoA isomerase (EC 5.3.3.8), encoded by KCNLKOCK_03963.
- (S)-3-hydroxytetradecanoyl-CoA(4-) ⇌ water + trans-tetradec-2-enoyl-CoA(4-) in the cytosol. 3-hydroxyacyl-CoA dehydratase (3-hydroxytetradecanoyl-CoA) (EC 4.2.1.17, 4.2.1.74), encoded by KCNLKOCK_00629 or KCNLKOCK_03963.
- palmitoleoyl-CoA(4-) ⇌ (E)-hexadec-2-enoyl-CoA(4-) in the cytosol. 3-cis-2-trans-enoyl-CoA isomerase (EC 5.3.3.8), encoded by KCNLKOCK_03963.
- (S)-3-hydroxypalmitoyl-CoA(4-) ⇌ water + (E)-hexadec-2-enoyl-CoA(4-) in the cytosol. 3-hydroxyacyl-CoA dehydratase (3-hydroxyhexadecanoyl-CoA) (EC 4.2.1.17, 4.2.1.74), encoded by KCNLKOCK_00629 or KCNLKOCK_03963.
- (S)-3-hydroxydecanoyl-CoA(4-) ⇌ trans-dec-2-enoyl-CoA(4-) + water in the cytosol. 3-hydroxyacyl-CoA dehydratase (3-hydroxydecanoyl-CoA) (EC 4.2.1.17, 4.2.1.74), encoded by KCNLKOCK_00629 or KCNLKOCK_03963.
- acetyl-CoA(4-) + ATP(4-) + hydrogencarbonate → ADP(3-) + hydron + malonyl-CoA(5-) + hydrogenphosphate in the cytosol. acetyl-CoA carboxylase (EC 6.4.1.2), encoded by KCNLKOCK_00656 and KCNLKOCK_04628 and KCNLKOCK_04627 and KCNLKOCK_03180.
- 3-oxotetradecanoyl-CoA(4-) + hydron + NADH(2-) ⇌ (S)-3-hydroxytetradecanoyl-CoA(4-) + NAD(1-) in the cytosol. 3-hydroxyacyl-CoA dehydrogenase (3-oxotetradecanoyl-CoA) (EC 1.1.1.211, 1.1.1.35), encoded by KCNLKOCK_03963 or KCNLKOCK_00629.
- 3-oxodecanoyl-CoA(4-) + hydron + NADH(2-) ⇌ (S)-3-hydroxydecanoyl-CoA(4-) + NAD(1-) in the cytosol. 3-hydroxyacyl-CoA dehydrogenase (3-oxodecanoyl-CoA) (EC 1.1.1.211, 1.1.1.35), encoded by KCNLKOCK_03963 or KCNLKOCK_00629.
- 3-oxolauroyl-CoA(4-) + hydron + NADH(2-) ⇌ (S)-3-hydroxylauroyl-CoA(4-) + NAD(1-) in the cytosol. 3-hydroxyacyl-CoA dehydrogenase (3-oxododecanoyl-CoA) (EC 1.1.1.211, 1.1.1.35), encoded by KCNLKOCK_03963 or KCNLKOCK_00629.
- (S)-3-hydroxylauroyl-CoA(4-) ⇌ trans-dodec-2-enoyl-CoA(4-) + water in the cytosol. 3-hydroxyacyl-CoA dehydratase (3-hydroxydodecanoyl-CoA) (EC 4.2.1.17, 4.2.1.74), encoded by KCNLKOCK_00629 or KCNLKOCK_03963.
- 3-oxopalmitoyl-CoA(4-) + hydron + NADH(2-) ⇌ (S)-3-hydroxypalmitoyl-CoA(4-) + NAD(1-) in the cytosol. 3-hydroxyacyl-CoA dehydrogenase (3-oxohexadecanoyl-CoA) (EC 1.1.1.211, 1.1.1.35), encoded by KCNLKOCK_00629 or KCNLKOCK_03963.
- acetoacetyl-CoA(4-) + hydron + NADH(2-) ⇌ (S)-3-hydroxybutanoyl-CoA(4-) + NAD(1-) in the cytosol. 3-hydroxyacyl-CoA dehydrogenase (acetoacetyl-CoA) (EC 1.1.1.35), encoded by KCNLKOCK_03963 or KCNLKOCK_00629.
- (S)-3-hydroxybutanoyl-CoA(4-) ⇌ crotonoyl-CoA(4-) + water in the cytosol. 3-hydroxyacyl-CoA dehydratase (3-hydroxybutanoyl-CoA) (EC 4.2.1.150, 4.2.1.17, 4.2.1.55), encoded by KCNLKOCK_00629 or KCNLKOCK_03963.
- 3-oxohexanoyl-CoA(4-) + hydron + NADH(2-) ⇌ (S)-3-hydroxyhexanoyl-CoA(4-) + NAD(1-) in the cytosol. 3-hydroxyacyl-CoA dehydrogenase (3-oxohexanoyl-CoA) (EC 1.1.1.211, 1.1.1.35), encoded by KCNLKOCK_03963 or KCNLKOCK_00629.
- (S)-3-hydroxyhexanoyl-CoA(4-) ⇌ water + trans-hex-2-enoyl-CoA(4-) in the cytosol. 3-hydroxyacyl-CoA dehydratase (3-hydroxyhexanoyl-CoA) (EC 4.2.1.17, 4.2.1.74), encoded by KCNLKOCK_00629 or KCNLKOCK_03963.
- 3-oxooctanoyl-CoA(4-) + hydron + NADH(2-) ⇌ (S)-3-hydroxyoctanoyl-CoA(4-) + NAD(1-) in the cytosol. 3-hydroxyacyl-CoA dehydrogenase (3-oxooctanoyl-CoA) (EC 1.1.1.211, 1.1.1.35), encoded by KCNLKOCK_03963 or KCNLKOCK_00629.
- (S)-3-hydroxyoctanoyl-CoA(4-) ⇌ water + trans-oct-2-enoyl-CoA(4-) in the cytosol. 3-hydroxyacyl-CoA dehydratase (3-hydroxyoctanoyl-CoA) (EC 4.2.1.17, 4.2.1.74), encoded by KCNLKOCK_00629 or KCNLKOCK_03963.
- 3-oxooctadecanoyl-CoA(4-) + hydron + NADH(2-) ⇌ (3S)-3-hydroxyoctadecanoyl-CoA(4-) + NAD(1-) in the cytosol. 3-hydroxyacyl-CoA dehydrogenase (3-oxooctadecanoyl-CoA), peroxisomal (EC 1.1.1.35), encoded by KCNLKOCK_03963 or KCNLKOCK_00629.
- acetyl-CoA(4-) + myristoyl-CoA(4-) ⇌ 3-oxopalmitoyl-CoA(4-) + coenzyme A(4-) in the cytosol. acetyl-CoA C-acyltransferase (tetradecanoyl-CoA) (r), encoded by KCNLKOCK_00628 or KCNLKOCK_03964.
- acetyl-CoA(4-) + butyryl-CoA(4-) ⇌ 3-oxohexanoyl-CoA(4-) + coenzyme A(4-) in the cytosol. acetyl-CoA C-acyltransferase (butanoyl-CoA) (r) (EC 2.3.1.16, 2.3.1.9), encoded by KCNLKOCK_00628 or KCNLKOCK_03964.
- acetyl-CoA(4-) + hexanoyl-CoA(4-) ⇌ 3-oxooctanoyl-CoA(4-) + coenzyme A(4-) in the cytosol. acetyl-CoA C-acyltransferase (hexanoyl-CoA) (r) (EC 2.3.1.9), encoded by KCNLKOCK_00628 or KCNLKOCK_03964.
- acetyl-CoA(4-) + octanoyl-CoA(4-) ⇌ 3-oxodecanoyl-CoA(4-) + coenzyme A(4-) in the cytosol. acetyl-CoA C-acyltransferase (octanoyl-CoA) (r) (EC 2.3.1.16, 2.3.1.9), encoded by KCNLKOCK_00628 or KCNLKOCK_03964.
- acetyl-CoA(4-) + decanoyl-CoA(4-) ⇌ 3-oxolauroyl-CoA(4-) + coenzyme A(4-) in the cytosol. acetyl-CoA C-acyltransferase (decanoyl-CoA) (r) (EC 2.3.1.9), encoded by KCNLKOCK_03964 or KCNLKOCK_00628.
- acetyl-CoA(4-) + lauroyl-CoA(4-) ⇌ 3-oxotetradecanoyl-CoA(4-) + coenzyme A(4-) in the cytosol. acetyl-CoA C-acyltransferase (dodecanoyl-CoA) (r), encoded by KCNLKOCK_00628 or KCNLKOCK_03964.
- 2 acetyl-CoA(4-) ⇌ acetoacetyl-CoA(4-) + coenzyme A(4-) in the cytosol. acetyl-CoA C-acetyltransferase (EC 2.3.1.9), encoded by KCNLKOCK_00628 or KCNLKOCK_03964.
- 3-oxooctadecanoyl-CoA(4-) + coenzyme A(4-) ⇌ acetyl-CoA(4-) + palmitoyl-CoA(4-) in the cytosol. acetyl-CoA acyltransferase (hexadecanoyl-CoA), (r), encoded by KCNLKOCK_00628 or KCNLKOCK_03964.
- acetyl-CoA(4-) + oxalate(2-) ⇌ acetate + oxalyl-CoA(5-) in the cytosol. acetyl-CoA:oxalate CoA-transferase, encoded by KCNLKOCK_00609.

Genes: KCNLKOCK_00629, KCNLKOCK_03963, KCNLKOCK_00656, KCNLKOCK_04628, KCNLKOCK_04627, KCNLKOCK_03180, KCNLKOCK_00628, KCNLKOCK_03964, KCNLKOCK_00609